One subsystem of Path2Models BMID000000140995, a genome-scale metabolic model of Caldicellulosiruptor bescii (strain ATCC BAA-1888 / DSM 6725 / Z-1320): 2 reactions and 1 gene.
The model assigns no subsystems; reactions are grouped by the KEGG pathway of their KEGG reaction, so a group may be only a fragment of its pathway. Arrows are two-way because the pipeline did not curate directions.

- H(+) + NADH(2-) + retinal <=> all-trans-retinol + NAD(+) in the intracellular. retinol:NAD+ oxidoreductase (EC 1.1.1.1, 1.1.1.105), encoded by ATHE_RS11300.
- H(+) + retinal + NADPH <=> all-trans-retinol + NADP(+) in the intracellular. retinol: NADP+ oxidoreductase (EC 1.1.1.-, 1.1.1.105, 1.1.1.300), encoded by ATHE_RS11300.

Subsystem: Retinol metabolism